Pathway: Degradation of aromatic compounds - Streptomyces seoulensis
KEGG pathway sseo01220
Organism: Streptomyces seoulensis (Prokaryotes > Bacteria > Actinomycetota > Streptomyces)
Genes are placed on KEGG's reference pathway by orthology. The organism may not use every step.
Class: Pathway map

[Reactions]
* trans-Cinnamate => cis-3-(3-Carboxyethenyl)-3,5-cyclohexadiene-1,2-diol. trans-Cinnamate + Oxygen + NADH + H+ <=> cis-3-(3-Carboxyethenyl)-3,5-cyclohexadiene-1,2-diol + NAD+ (R06783, EC 1.14.12.19). Catalysed by 3-phenylpropionate/trans-cinnamate dioxygenase ferredoxin reductase component: D0Z67_07370, D0Z67_08810; 3-phenylpropionate/trans-cinnamate dioxygenase ferredoxin component: D0Z67_03925, D0Z67_06445.
* trans-3-Hydroxycinnamate => trans-2,3-Dihydroxycinnamate. trans-3-Hydroxycinnamate + Oxygen + NADH + H+ <=> trans-2,3-Dihydroxycinnamate + H2O + NAD+ (R06787, EC 1.14.13.127). Catalysed by 3-(3-hydroxy-phenyl)propionate hydroxylase: D0Z67_21915.
* 5-Carboxymethyl-2-hydroxymuconate <=> 5-Carboxy-2-oxohept-3-enedioate (R04379, EC 5.3.3.10). Catalysed by 5-carboxymethyl-2-hydroxymuconate isomerase: D0Z67_23960.
* 2-Oxo-2,3-dihydrofuran-5-acetate => 3-Oxoadipate. 2-Oxo-2,3-dihydrofuran-5-acetate + H2O <=> 3-Oxoadipate (R02991, EC 3.1.1.24). Catalysed by 3-oxoadipate enol-lactonase: D0Z67_01755, D0Z67_26725; 3-oxoadipate enol-lactonase / 4-carboxymuconolactone decarboxylase: D0Z67_23705.
* 2-Carboxy-2,5-dihydro-5-oxofuran-2-acetate => 2-Oxo-2,3-dihydrofuran-5-acetate. 2-Carboxy-2,5-dihydro-5-oxofuran-2-acetate <=> 2-Oxo-2,3-dihydrofuran-5-acetate + CO2 (R03470, EC 4.1.1.44). Catalysed by 3-oxoadipate enol-lactonase / 4-carboxymuconolactone decarboxylase: D0Z67_23705.
* 4-Hydroxybenzoate => 3,4-Dihydroxybenzoate. 4-Hydroxybenzoate + Oxygen + NADPH + H+ <=> 3,4-Dihydroxybenzoate + NADP+ + H2O (R01298, EC 1.14.13.2). Catalysed by p-hydroxybenzoate 3-monooxygenase: D0Z67_25555.
* Phenol => 4-Hydroxybenzoate. 4-Hydroxybenzoate <=> Phenol + CO2 (R01238, EC 4.1.1.61). Catalysed by flavin prenyltransferase: D0Z67_16700.
* Adipate semialdehyde => Adipate. Adipate semialdehyde + NADP+ + H2O <=> Adipate + NADPH + H+ (R05099, EC 1.2.1.4). Catalysed by NADP-dependent aldehyde dehydrogenase: D0Z67_06320.
* 3-(3-Hydroxyphenyl)propanoic acid => 3-(2,3-Dihydroxyphenyl)propanoate. 3-(3-Hydroxyphenyl)propanoic acid + Oxygen + NADH + H+ <=> 3-(2,3-Dihydroxyphenyl)propanoate + H2O + NAD+ (R06786, EC 1.14.13.127). Catalysed by 3-(3-hydroxy-phenyl)propionate hydroxylase: D0Z67_21915.
* Phenylpropanoate => cis-3-(Carboxy-ethyl)-3,5-cyclo-hexadiene-1,2-diol. Phenylpropanoate + Oxygen + NADH + H+ <=> cis-3-(Carboxy-ethyl)-3,5-cyclo-hexadiene-1,2-diol + NAD+ (R06782, EC 1.14.12.19). Catalysed by 3-phenylpropionate/trans-cinnamate dioxygenase ferredoxin reductase component: D0Z67_07370, D0Z67_08810; 3-phenylpropionate/trans-cinnamate dioxygenase ferredoxin component: D0Z67_03925, D0Z67_06445.
* 1-Hydroxymethylnaphthalene => 1-Naphthaldehyde. 1-Hydroxymethylnaphthalene + NAD+ <=> 1-Naphthaldehyde + NADH + H+ (R06917, EC 1.1.1.1). Catalysed by S-(hydroxymethyl)glutathione dehydrogenase / alcohol dehydrogenase: D0Z67_05470; alcohol dehydrogenase, propanol-preferring: D0Z67_25330.
* (2-Naphthyl)methanol => 2-Naphthaldehyde. (2-Naphthyl)methanol + NAD+ <=> 2-Naphthaldehyde + NADH + H+ (R06927, EC 1.1.1.1). Catalysed by S-(hydroxymethyl)glutathione dehydrogenase / alcohol dehydrogenase: D0Z67_05470; alcohol dehydrogenase, propanol-preferring: D0Z67_25330.
